One subsystem of genome5 (anttonalberdi/metadeep), a genome-scale metabolic model of an organism or community that the file does not name: 3 reactions and 2 genes.
The model file names no subsystems; reactions are grouped by the subsystem or pathway that their identifiers have in BiGG, VMH, KEGG or MetaCyc, so a group may be only a fragment of its pathway.

- XMP + H2O → xanthosine + phosphate in the cytosol. XMP phosphohydrolase, encoded by (NODE_23_length_161204_cov_13.972740_83) or (NODE_2_length_382724_cov_13.584793_28).
- IMP + H2O → inosine + phosphate in the cytosol. inosine-5'-phosphate phosphohydrolase, encoded by (NODE_23_length_161204_cov_13.972740_83) or (NODE_2_length_382724_cov_13.584793_28).
- GMP + H2O → guanosine + phosphate in the cytosol. guanosine-5'-phosphate phosphohydrolase, encoded by (NODE_23_length_161204_cov_13.972740_83) or (NODE_2_length_382724_cov_13.584793_28).

Genes: NODE_23_length_161204_cov_13.972740_83, NODE_2_length_382724_cov_13.584793_28

Subsystem: superpathway of purines degradation in plants